simulation_71 (FioSysBio/findtargetsweb): Nicotinate and nicotinamide metabolism
Organism: Pseudomonas aeruginosa PAO1
14 reactions and 7 genes.
The model file names no subsystems; reactions are grouped by the subsystem or pathway that their identifiers have in BiGG, VMH, KEGG or MetaCyc, so a group may be only a fragment of its pathway.

reaction | equation | compartment | EC | gene rule | PMID
L-aspartate oxidase | O2 + L-Aspartate => H2O2 + H+ + Iminoaspartate | cytoplasm | 1.4.3.16 | nadB | -
quinolinate synthase | Glycerone-phosphate + Iminoaspartate => 2 H2O + Phosphate + H+ + Quinolinate | cytoplasm | 2.5.1.72 | nadA | -
quinolinate synthase | 2 H2O + Phosphate + H+ + Quinolinate => Glycerone-phosphate + Iminoaspartate | cytoplasm | 2.5.1.72 | nadA | - Closed in the default model.
nicotinate-nucleotide diphosphorylase (carboxylating) | 2 H+ + PRPP + Quinolinate => CO2 + PPi + Nicotinate ribonucleotide | cytoplasm | 2.4.2.19 | nadC | -
nicotinate-nucleotide adenylyltransferase | ATP + Nicotinate ribonucleotide => PPi + Deamido-NAD | cytoplasm | 2.7.7.1, 2.7.7.18 | nadD | -
NAD synthase | H2O + ATP + L-Glutamine + Deamido-NAD => NAD + PPi + AMP + L-Glutamate | cytoplasm | 6.3.5.1 | nadE | -
NAD synthase (nh4) | ATP + NH3 + Deamido-NAD => NAD + PPi + AMP | cytoplasm | 6.3.1.5, 6.3.5.1 | nadE | -
nicotinate-nucleotide adenylyltransferase | PPi + Deamido-NAD => ATP + Nicotinate ribonucleotide | cytoplasm | 2.7.7.1, 2.7.7.18 | nadD | -
NAD transhydrogenase (soluble) | NAD + NADPH => NADH + NADP | cytoplasm | 1.6.1.1, 1.6.1.2, 1.6.1.3 | sth | -
NAD transhydrogenase (soluble) | NADH + NADP => NAD + NADPH | cytoplasm | 1.6.1.1, 1.6.1.2, 1.6.1.3 | sth | -
NAD kinase | ATP + NAD => NADP + ADP | cytoplasm | 2.7.1.23 | PA3088 | -
NAD kinase | NADP + ADP => ATP + NAD | cytoplasm | 2.7.1.23 | PA3088 | -
nicotinamide-nucleotide adenylyltransferase | NAD + PPi => ATP + Nicotinamide ribonucleotide | cytoplasm | 2.7.7.1, 2.7.7.18 | nadD | -
nicotinamide-nucleotide adenylyltransferase | ATP + Nicotinamide ribonucleotide => NAD + PPi | cytoplasm | 2.7.7.1, 2.7.7.18 | nadD | -